One subsystem of AGORA2 Staphylococcus hominis SK119, a genome-scale metabolic model of Staphylococcus hominis SK119, version 2.01: 7 reactions and 8 genes.

reaction | equation | compartment | EC | gene rule | PMID
Biotin-amide amidohydrolase | Biotin amide + Water <=> Biotin + Ammonium | cytosol | - | STAHO0001_RS02035 or WP_002448345.1 | -
Biotin-[Acetyl Coenzyme A-Carboxylase] Ligase | ATP + Biotin + proton => Biotinyl-5-AMP + Diphosphate | cytosol | 6.2.1.11, 6.3.4.10, 6.3.4.11, 6.3.4.15, 6.3.4.9 | STAHO0001_RS10035 | -
biotin-[acetyl-CoA-carboxylase] ligase, irreversible | Biotinyl-5-AMP + Diphosphate => ATP + Biotin + proton | cytosol | 6.2.1.11, 6.3.4.9, 6.3.4.10, 6.3.4.11, 6.3.4.15 | STAHO0001_RS10035 | -
Holocarboxylase Synthestase (Biotin Protein Ligase) | Apocarboxylase (Lys residue) + Biotinyl-5-AMP => AMP + Holocarboxylase (biotin covalent bound to Lys residue of apoC) + proton | cytosol | - | STAHO0001_RS10035 | -
biotin-carboxyl-carrier-protein:carbon-dioxide ligase (ADP-forming) | Holocarboxylase (biotin covalent bound to Lys residue of apoC) + ATP + Bicarbonate => ADP + Carboxybiotin-carboxyl-carrier protein + proton + hydrogenphosphate | cytosol | - | (STAHO0001_RS09375 and STAHO0001_RS09665 and STAHO0001_RS09670 and unknown gene) or WP_002448136.1 | -
Biotinidase (Biotin) | Biocytin + Water => Biotin + L-lysine | cytosol | 3.5.1.12 | STAHO0001_RS02035 or WP_002448345.1 | -
Biotin synthase | S-Adenosyl-L-methionine + Dethiobiotin + Sulfur => Biotin + 5-Deoxyadenosine + proton + L-methionine | cytosol | 2.8.1.6 | 629742.3.1447.peg | -

Genes: STAHO0001_RS02035, WP_002448345.1, STAHO0001_RS10035, STAHO0001_RS09375, STAHO0001_RS09665, STAHO0001_RS09670, WP_002448136.1, 629742.3.1447.peg

Subsystem: Biotin metabolism